Arginine and proline metabolism in Collinsella aerofaciens ATCC 25986
Subsystem of . (ModelSEED/MicrobiomeNotebooks), a genome-scale metabolic model of Collinsella aerofaciens ATCC 25986. It holds 19 reactions and 16 genes.
The model file names no subsystems; reactions are grouped by the subsystem or pathway that their identifiers have in BiGG, VMH, KEGG or MetaCyc, so a group may be only a fragment of its pathway.

- H2O + L-Arginine -> NH3 + Citrulline in the cytosol. L-Arginine iminohydrolase (EC 3.5.3.6), encoded by PAEINE_05080 or PAEINE_05090.
- H2O + N-Acetyl-L-citrulline <-> Acetate + Citrulline in the cytosol. N-acetyl-L-citrulline amidohydrolase (EC 3.5.1.16), encoded by PAEINE_08520.
- H2O + N-Acetylornithine <-> Acetate + Ornithine in the cytosol. N2-Acetyl-L-ornithine amidohydrolase (EC 3.5.1.14, 3.5.1.16), encoded by PAEINE_08520.
- L-Glutamate + N-Acetylornithine <-> Ornithine + N-Acetyl-L-glutamate in the cytosol. N2-Acetyl-L-ornithine:L-glutamate N-acetyltransferase (EC 2.3.1.35), encoded by PAEINE_09965.
- Ornithine + Carbamoylphosphate -> Phosphate + H+ + Citrulline in the cytosol. Carbamoyl-phosphate:L-ornithine carbamoyltransferase (EC 2.1.3.3), encoded by PAEINE_03615 or PAEINE_05095.
- Ornithine + H+ -> CO2 + Putrescine in the cytosol. L-ornithine carboxy-lyase (putrescine-forming) (EC 4.1.1.17), no gene assigned.
- ATP + N-Acetyl-L-glutamate <-> ADP + n-acetylglutamyl-phosphate in the cytosol. ATP:N-acetyl-L-glutamate 5-phosphotransferase (EC 2.7.2.8), encoded by PAEINE_09960 or PAEINE_09960.
- NADPH + H+ + n-acetylglutamyl-phosphate -> NADP + Phosphate + 2-Acetamido-5-oxopentanoate in the cytosol. N-acetyl-L-glutamate-5-semialdehyde:NADP+ 5-oxidoreductase (phosphrylating) (EC 1.2.1.38), encoded by PAEINE_09970.
- 2-Oxoglutarate + N-Acetylornithine <-> L-Glutamate + 2-Acetamido-5-oxopentanoate in the cytosol. N2-Acetyl-L-ornithine:2-oxoglutarate aminotransferase (EC 2.6.1.11), encoded by PAEINE_09955.
- ATP + L-Glutamate -> ADP + L-Glutamyl 5-phosphate in the cytosol. ATP:L-glutamate 5-phosphotransferase (EC 2.7.2.11), encoded by PAEINE_08245.
- NADPH + H+ + L-Glutamyl 5-phosphate -> NADP + Phosphate + L-Glutamate5-semialdehyde in the cytosol. L-glutamate-5-semialdehyde:NADP+ 5-oxidoreductase (phosphorylating) (EC 1.2.1.41), encoded by PAEINE_08235.
- L-Glutamate5-semialdehyde -> H2O + H+ + 1-Pyrroline-5-carboxylate in the cytosol. L-glutamate 5-semialdehyde dehydratase (spontaneous), no gene assigned.
- NADP + L-Proline <-> NADPH + 2 H+ + 1-Pyrroline-5-carboxylate in the cytosol. L-Proline:NADP+ 5-oxidoreductase (EC 1.5.1.2), encoded by PAEINE_02530.
- NAD + L-Proline <-> NADH + 2 H+ + 1-Pyrroline-5-carboxylate in the cytosol. L-Proline:NAD+ 5-oxidoreductase (EC 1.5.1.2), encoded by PAEINE_02530.
- Acetyl-CoA + L-Glutamate -> CoA + H+ + N-Acetyl-L-glutamate in the cytosol. Acetyl-CoA:L-glutamate N-acetyltransferase (EC 2.3.1.1), encoded by PAEINE_09965 or PAEINE_02225.
- H2O + NADP + 4-Aminobutanal -> NADPH + 2 H+ + GABA in the cytosol. 4-Aminobutyraldehyde:NAD+ oxidoreductase (EC 1.2.1.3), encoded by PAEINE_03990.
- H2O + NAD + 4-Aminobutanal -> NADH + 2 H+ + GABA in the cytosol. 4-aminobutanal:NAD+ 1-oxidoreductase (EC 1.2.1.-, 1.2.1.19, 1.2.1.3), encoded by PAEINE_03990.
- H2O + Agmatine -> NH3 + N-Carbamoylputrescine in the cytosol. Agmatine iminohydrolase (EC 3.5.3.12), encoded by PAEINE_03610 or PAEINE_10385.
- Phosphocreatine -> Phosphate + Creatinine in the cytosol. rxn05129, no gene assigned.

Genes: PAEINE_08245, PAEINE_09965, PAEINE_02225, PAEINE_05080, PAEINE_05090, PAEINE_09955, PAEINE_09960, PAEINE_02530, PAEINE_08520, PAEINE_03990, PAEINE_08235, PAEINE_09970, PAEINE_03610, PAEINE_10385, PAEINE_03615, PAEINE_05095